# Biosynthesis of nucleotide sugars - Cellulomonas sp. H30R-01
KEGG pathway celh01250
Organism: Cellulomonas sp. H30R-01 (Prokaryotes > Bacteria > Actinomycetota > Cellulomonas)
Projected from a reference pathway through KEGG orthologs, so not all of it need apply to this organism.
Class: Pathway map

UDP-MurNAc biosynthesis, Fru-6P => UDP-MurNAc (module M00995, complete in this genome):
(1) D-Fructose 6-phosphate => D-Glucosamine 6-phosphate. L-Glutamine + D-Fructose 6-phosphate <=> L-Glutamate + D-Glucosamine 6-phosphate (R00768, EC 2.6.1.16). Catalysed by glutamine---fructose-6-phosphate transaminase (isomerizing): glmS (GXP71_11135).
(2) D-Glucosamine 6-phosphate => alpha-D-Glucosamine 1-phosphate. alpha-D-Glucosamine 1-phosphate <=> D-Glucosamine 6-phosphate (R02060, EC 5.4.2.10). Catalysed by phosphoglucosamine mutase: GXP71_11160.
(3) alpha-D-Glucosamine 1-phosphate => N-Acetyl-alpha-D-glucosamine 1-phosphate. Acetyl-CoA + alpha-D-Glucosamine 1-phosphate <=> CoA + N-Acetyl-alpha-D-glucosamine 1-phosphate (R05332, EC 2.3.1.157). Catalysed by bifunctional UDP-N-acetylglucosamine pyrophosphorylase / glucosamine-1-phosphate N-acetyltransferase: glmU (GXP71_00745).
(4) N-Acetyl-alpha-D-glucosamine 1-phosphate => UDP-N-acetyl-alpha-D-glucosamine. UTP + N-Acetyl-alpha-D-glucosamine 1-phosphate <=> Diphosphate + UDP-N-acetyl-alpha-D-glucosamine (R00416, EC 2.7.7.23). Catalysed by bifunctional UDP-N-acetylglucosamine pyrophosphorylase / glucosamine-1-phosphate N-acetyltransferase: glmU.
(5) UDP-N-acetyl-alpha-D-glucosamine => UDP-N-acetyl-3-(1-carboxyvinyl)-D-glucosamine. Phosphoenolpyruvate + UDP-N-acetyl-alpha-D-glucosamine <=> UDP-N-acetyl-3-(1-carboxyvinyl)-D-glucosamine + Orthophosphate (R00660, EC 2.5.1.7). Catalysed by UDP-N-acetylglucosamine 1-carboxyvinyltransferase: murA (GXP71_09450).
(6) UDP-N-acetyl-3-(1-carboxyvinyl)-D-glucosamine => UDP-N-acetylmuramate. UDP-N-acetylmuramate + NAD+ <=> UDP-N-acetyl-3-(1-carboxyvinyl)-D-glucosamine + NADH + H+ (R03191, EC 1.3.1.98). Catalysed by UDP-N-acetylmuramate dehydrogenase: GXP71_11500. Alternatively: UDP-N-acetylmuramate + NADP+ <=> UDP-N-acetyl-3-(1-carboxyvinyl)-D-glucosamine + NADPH + H+ (R03192, EC 1.3.1.98). Catalysed by UDP-N-acetylmuramate dehydrogenase: GXP71_11500.

UDP-Glc biosynthesis, Glc => UDP-Glc (module M00549, complete in this genome):
(1) alpha-D-Glucose => alpha-D-Glucose 6-phosphate. ATP + alpha-D-Glucose <=> ADP + alpha-D-Glucose 6-phosphate (R01786, EC 2.7.1.2). Catalysed by glucokinase: GXP71_03555, GXP71_07730. Alternatively: Polyphosphate + alpha-D-Glucose <=> Polyphosphate + alpha-D-Glucose 6-phosphate (R02189, EC 2.7.1.63). Catalysed by polyphosphate glucokinase: GXP71_08100, GXP71_11205.
(2) alpha-D-Glucose 6-phosphate => D-Glucose 1-phosphate. D-Glucose 1-phosphate <=> alpha-D-Glucose 6-phosphate (R00959, EC 5.4.2.2). Catalysed by phosphoglucomutase: GXP71_15305.
(3) D-Glucose 1-phosphate => UDP-glucose. UTP + D-Glucose 1-phosphate <=> Diphosphate + UDP-glucose (R00289, EC 2.7.7.9). Catalysed by UTP--glucose-1-phosphate uridylyltransferase: GXP71_00365.

dTDP-L-Rha biosynthesis, Glc-1P => dTDP-L-Rha (module M00793, complete in this genome):
(1) D-Glucose 1-phosphate => dTDP-glucose. dTTP + D-Glucose 1-phosphate <=> Diphosphate + dTDP-glucose (R02328, EC 2.7.7.24). Catalysed by glucose-1-phosphate thymidylyltransferase: rfbA (GXP71_09660).
(2) dTDP-glucose => dTDP-4-oxo-6-deoxy-D-glucose. dTDP-glucose <=> dTDP-4-oxo-6-deoxy-D-glucose + H2O (R06513, EC 4.2.1.46). Catalysed by dTDP-glucose 4,6-dehydratase: rfbB (GXP71_09780).
(3) dTDP-4-oxo-6-deoxy-D-glucose <=> dTDP-4-dehydro-beta-L-rhamnose (R06514, EC 5.1.3.13). Catalysed by dTDP-4-dehydrorhamnose 3,5-epimerase: rfbC (GXP71_09705).
(4) dTDP-4-dehydro-beta-L-rhamnose => dTDP-L-rhamnose. dTDP-L-rhamnose + NADP+ <=> dTDP-4-dehydro-beta-L-rhamnose + NADPH + H+ (R02777, EC 1.1.1.133). Catalysed by dTDP-4-dehydrorhamnose reductase: rfbD (GXP71_09700).

GDP-Man biosynthesis, Fru-6P => GDP-Man (module M01000, complete in this genome):
(1) D-Fructose 6-phosphate <=> D-Mannose 6-phosphate. D-Mannose 6-phosphate <=> D-Fructose 6-phosphate (R00772, EC 5.3.1.8). Catalysed by mannose-6-phosphate isomerase: manA (GXP71_09815).
(2) D-Mannose 6-phosphate <=> D-Mannose 1-phosphate (R01818, EC 5.4.2.8). Catalysed by phosphomannomutase: GXP71_01560, GXP71_09605.
(3) D-Mannose 1-phosphate => GDP-mannose. GTP + D-Mannose 1-phosphate <=> Diphosphate + GDP-mannose (R00885, EC 2.7.7.13). Catalysed by mannose-1-phosphate guanylyltransferase: GXP71_01485.

UDP-Gal biosynthesis, Gal => UDP-Gal (module M00554, complete in this genome):
(1) alpha-D-Galactose => alpha-D-Galactose 1-phosphate. ATP + alpha-D-Galactose <=> ADP + alpha-D-Galactose 1-phosphate (R01092, EC 2.7.1.6). Catalysed by galactokinase: galK (GXP71_10605).
(2) alpha-D-Galactose 1-phosphate => UDP-alpha-D-galactose. UDP-glucose + alpha-D-Galactose 1-phosphate <=> D-Glucose 1-phosphate + UDP-alpha-D-galactose (R00955, EC 2.7.7.12). Catalysed by UDPglucose--hexose-1-phosphate uridylyltransferase: galT (GXP71_10600).

GDP-L-Fuc biosynthesis, GDP-Man => GDP-L-Fuc (module M01016, complete in this genome):
(1) GDP-mannose => GDP-4-dehydro-6-deoxy-D-mannose. GDP-mannose <=> GDP-4-dehydro-6-deoxy-D-mannose + H2O (R00888, EC 4.2.1.47). Catalysed by GDPmannose 4,6-dehydratase: gmd (GXP71_09755).
(2) GDP-4-dehydro-6-deoxy-D-mannose => GDP-L-fucose. GDP-L-fucose + NADP+ <=> GDP-4-dehydro-6-deoxy-D-mannose + NADPH + H+ (R05692, EC 1.1.1.271). Catalysed by GDP-L-fucose synthase: GXP71_09760.

Further reactions:
* UDP-glucose => UDP-glucuronate. UDP-glucose + H2O + 2 NAD+ <=> UDP-glucuronate + 2 NADH + 2 H+ (R00286, EC 1.1.1.22). Catalysed by UDPglucose 6-dehydrogenase: GXP71_12865, GXP71_15325.
* GDP-4-dehydro-6-deoxy-D-mannose => GDP-4-dehydro-3,6-dideoxy-alpha-D-mannose. GDP-4-dehydro-6-deoxy-D-mannose + L-Glutamate <=> GDP-4-dehydro-3,6-dideoxy-alpha-D-mannose + 2-Oxoglutarate + Ammonia (R11409, EC 4.2.1.168). Catalysed by GDP-4-dehydro-6-deoxy-alpha-D-mannose 3-dehydratase: GXP71_09765.
* UDP-glucose <=> UDP-alpha-D-galactose (R00291, EC 5.1.3.2). Catalysed by UDP-glucose 4-epimerase: GXP71_10475, GXP71_10815, galE (GXP71_19950).
* D-Glucose 1-phosphate => ADP-glucose. ATP + D-Glucose 1-phosphate <=> Diphosphate + ADP-glucose (R00948, EC 2.7.7.27). Catalysed by glucose-1-phosphate adenylyltransferase: glgC (GXP71_05385).
* alpha-D-Glucose 6-phosphate <=> D-Fructose 6-phosphate (R13199, EC 5.3.1.9). Catalysed by glucose-6-phosphate isomerase: pgi (GXP71_03510).
* D-Fructose => D-Fructose 6-phosphate. ATP + D-Fructose <=> ADP + D-Fructose 6-phosphate (R00760, EC 2.7.1.4). Catalysed by fructokinase: GXP71_01200.

Modules complete in this genome:
* UDP-Glc biosynthesis, Glc => UDP-Glc (M00549)
* UDP-Gal biosynthesis, Gal => UDP-Gal (M00554)
* dTDP-L-Rha biosynthesis, Glc-1P => dTDP-L-Rha (M00793)
* UDP-GlcNAc biosynthesis, prokaryotes, Fru-6P => UDP-GlcNAc (M00909)
* UDP-MurNAc biosynthesis, Fru-6P => UDP-MurNAc (M00995)
* GDP-L-Fuc biosynthesis, GDP-Man => GDP-L-Fuc (M01016)
* GDP-Man biosynthesis, Fru-6P => GDP-Man (M01000)
